Lysine biosynthesis in Lactiplantibacillus plantarum
Subsystem of Lactobacillus plantarum strain RI-029 (Tjmoutinho/Lactobacillus), a genome-scale metabolic model of Lactiplantibacillus plantarum. It holds 7 reactions and 4 genes.
The model file names no subsystems; reactions are grouped by the subsystem or pathway that their identifiers have in BiGG, VMH, KEGG or MetaCyc, so a group may be only a fragment of its pathway.

reaction | equation | compartment | EC | gene rule | PMID
N6-Acetyl-LL-2,6-diaminoheptanedioate amidohydrolase | H2O + N-acetyl-LL-2,6-diaminopimelate <-> Acetate + LL-2,6-Diaminopimelate | cytosol | 3.5.1.47 | 1590_._624_._peg_._231 | -
LL-2,6-Diaminoheptanedioate 2-epimerase | LL-2,6-Diaminopimelate <-> meso-2,6-Diaminopimelate | cytosol | 5.1.1.7 | 1590_._624_._peg_._1163 | -
meso-2,6-diaminoheptanedioate carboxy-lyase (L-lysine-forming) | H+ + meso-2,6-Diaminopimelate <-> CO2 + L-Lysine | cytosol | 4.1.1.20 | 1590_._624_._peg_._773 | -
UDP-N-acetylmuramoyl-L-alanyl-D-glutamate:(L)-meso-2,6-diaminoheptanedioate gamma-ligase (ADP-forming) | ATP + meso-2,6-Diaminopimelate + UDP-N-acetylmuramoyl-L-alanyl-D-glutamate -> ADP + Phosphate + H+ + UDP-N-acetylmuramoyl-L-alanyl-D-gamma-glutamyl-meso-2-6-diaminopimelate | cytosol | 6.3.2.13 | - | -
UDP-N-acetylmuramoyl-L-alanyl-D-glutamyl-meso-2,6-diaminoheptanedioate:D-alanyl-D-alanine ligase(ADP-forming) | ATP + Ala-Ala + UDP-N-acetylmuramoyl-L-alanyl-D-gamma-glutamyl-meso-2-6-diaminopimelate -> ADP + Phosphate + H+ + UDP-N-acetylmuramoyl-L-alanyl-D-glutamyl-6-carboxy-L-lysyl-D-alanyl- D-alanine | cytosol | 6.3.2.10, 6.3.2.15 | - | -
rxn03012 | L-2-Amino-6-oxopimelate -> H2O + H+ + tetrahydrodipicolinate | cytosol | 3.5.99.- | - | -
Acetyl-CoA:L-2,3,4,5-tetrahydrodipicolinate N2-acetyltransferase | H2O + Acetyl-CoA + tetrahydrodipicolinate <-> CoA + L-2-Acetamido-6-oxopimelate | cytosol | 2.3.1.89 | 1590_._624_._peg_._230 | -

Genes: 1590_._624_._peg_._230, 1590_._624_._peg_._1163, 1590_._624_._peg_._231, 1590_._624_._peg_._773